Mismatch repair - Leptolyngbya sp. 7M
KEGG pathway lept03430
Organism: Leptolyngbya sp. 7M (Prokaryotes > Bacteria > Cyanobacteriota > Leptolyngbya)
Projected from a reference pathway through KEGG orthologs, so not all of it need apply to this organism.
Only part of this genome's gene assignments is listed here.
Class: Genetic Information Processing > Replication and repair

DNA mismatch repair (MMR) is a highly conserved biological pathway that plays a key role in maintaining genomic stability. MMR corrects DNA mismatches generated during DNA replication, thereby preventing mutations from becoming permanent in dividing cells. MMR also suppresses homologous recombination and was recently shown to play a role in DNA damage signaling. Defects in MMR are associated with genome-wide instability, predisposition to certain types of cancer including HNPCC, resistance to certain chemotherapeutic agents, and abnormalities in meiosis and sterility in mammalian systems. The Escherichia coli MMR pathway has been extensively studied and is well characterized. In E. coli, the mismatch-activated MutS-MutL-ATP complex licenses MutH to incise the nearest unmethylated GATC sequence. UvrD and an exonuclease generate a gap. This gap is filled by pol III and DNA ligase. The GATC sites are then methylated by Dam. Several human MMR proteins have been identified based on their homology to E. coli MMR proteins. These include human homologs of MutS and MutL. Although E. coli MutS and MutL proteins are homodimers, human MutS and MutL homologs are heterodimers. The role of hemimethylated dGATC sites as a signal for strand discrimination is not conserved from E. coli to human. Human MMR is presumed to be nick-directed in vivo, and is thought to discriminate daughter and template strands using a strand-specific nick.

Genes
* ligA (JVX88_02620): DNA ligase (NAD+) [K01972; EC 6.5.1.2]
* dnaE (JVX88_11980): DNA polymerase III subunit alpha [K02337; EC 2.7.7.7]
* dnaN (JVX88_03695): DNA polymerase III subunit beta [K02338; EC 2.7.7.7]
* dnaN (JVX88_22755): DNA polymerase III subunit beta [K02338; EC 2.7.7.7]
* holA (JVX88_05615): DNA polymerase III subunit delta [K02340; EC 2.7.7.7]
* dnaX (JVX88_29915): DNA polymerase III subunit gamma/tau [K02343; EC 2.7.7.7]
* mutS (JVX88_06865): DNA mismatch repair protein MutS [K03555]
* mutS (JVX88_19570): DNA mismatch repair protein MutS [K03555]
* xseA (JVX88_03100): exodeoxyribonuclease VII large subunit [K03601; EC 3.1.11.6]
* xseA (JVX88_25305): exodeoxyribonuclease VII large subunit [K03601; EC 3.1.11.6]
* xseB (JVX88_03110): exodeoxyribonuclease VII small subunit [K03602; EC 3.1.11.6]
* JVX88_06495: ATP-dependent helicase [K03657; EC 5.6.2.4]
* recJ (JVX88_12640): single-stranded-DNA-specific exonuclease [K07462; EC 3.1.-.-]
